L-proline biosynthesis II (from arginine) in an organism or community that the file does not name
Subsystem of Core_model_1_0_0_alpha (Subasree514/Flux_Simulations), a genome-scale metabolic model of an organism or community that the file does not name. It holds 5 reactions.

- 2-KETOGLUTARATE + L-ORNITHINE ⇌ L-Glutamate + L GLUTAMATE GAMMA SEMIALDEHYDE in the mitochondrion. ORNITHINE-GLU-AMINOTRANSFORASE-RXN:Ornithine--oxo-acid aminotransferase (EC 2.6.1.13), no gene assigned.
- L GLUTAMATE GAMMA SEMIALDEHYDE ⇌ L-DELTA-PYRROLINE_5-CARBOXYLATE + H+ + H2O in the mitochondrion. SPONTPRO-RXN:NIL, no gene assigned.
- L-GLUTAMATE-GAMMA-SEMIALDEHYDE_c ⇌ L-DELTA1-PYRROLINE-5-CARBOXYLATE_c + H2O in the cytoplasm. SPONTPRO-RXN:NIL, no gene assigned.
- L-DELTA1-PYRROLINE-5-CARBOXYLATE_c + NADPH + H+ → NADP + L-Proline in the cytoplasm. PYRROLINECARBREDUCT-RXN:Pyrroline-5-carboxylate reductase (EC 1.5.1.2), no gene assigned.
- L-DELTA1-PYRROLINE-5-CARBOXYLATE_c + NADH + H+ → NAD + L-Proline in the cytoplasm. PYRROLINECARBREDUCT-RXN:Pyrroline-5-carboxylate reductase (EC 1.5.1.2), no gene assigned.